Vitamin B6 metabolism - Campylobacter jejuni subsp. jejuni 00-2538
KEGG pathway cjeu00750
Organism: Campylobacter jejuni subsp. jejuni 00-2538 (Prokaryotes > Bacteria > Campylobacterota > Campylobacter)
Projected from a reference pathway through KEGG orthologs, so not all of it need apply to this organism.
Class: Metabolism > Metabolism of cofactors and vitamins

[Pyridoxal phosphate biosynthesis, erythrose-4P => pyridoxal-P (module M00124, partly present)]
(1) D-Erythrose 4-phosphate <=> 4-Phospho-D-erythronate. Reaction R01825. No gene is listed for this step.
(2) 4-Phospho-D-erythronate <=> 2-Oxo-3-hydroxy-4-phosphobutanoate. Reaction R04210. No gene is listed for this step.
(3) 2-Oxo-3-hydroxy-4-phosphobutanoate <=> O-Phospho-4-hydroxy-L-threonine. O-Phospho-4-hydroxy-L-threonine + 2-Oxoglutarate <=> 2-Oxo-3-hydroxy-4-phosphobutanoate + L-Glutamate (R05085, EC 2.6.1.52). Catalysed by phosphoserine aminotransferase: N565_00361.
(4) O-Phospho-4-hydroxy-L-threonine => 2-Amino-3-oxo-4-phosphonooxybutyrate. O-Phospho-4-hydroxy-L-threonine + NAD+ <=> 2-Amino-3-oxo-4-phosphonooxybutyrate + NADH + H+ (R05681, EC 1.1.1.262). Catalysed by 4-hydroxythreonine-4-phosphate dehydrogenase: N565_01244.
(5) 2-Amino-3-oxo-4-phosphonooxybutyrate => 3-Amino-2-oxopropyl phosphate. 2-Amino-3-oxo-4-phosphonooxybutyrate <=> 3-Amino-2-oxopropyl phosphate + CO2 (R07406, EC 1.1.1.262). Catalysed by 4-hydroxythreonine-4-phosphate dehydrogenase: N565_01244.
(6) 3-Amino-2-oxopropyl phosphate => Pyridoxine phosphate. 3-Amino-2-oxopropyl phosphate + 1-Deoxy-D-xylulose 5-phosphate <=> Pyridoxine phosphate + Orthophosphate + 2 H2O (R05838, EC 2.6.99.2). Catalysed by pyridoxine 5-phosphate synthase: N565_01243.
(7) Pyridoxine phosphate => Pyridoxal phosphate. Reaction R00278. No gene is listed for this step.

[Further reactions]
  O-Phospho-4-hydroxy-L-threonine => 4-Hydroxy-L-threonine. O-Phospho-4-hydroxy-L-threonine + H2O <=> 4-Hydroxy-L-threonine + Orthophosphate (R05086, EC 4.2.3.1). Catalysed by threonine synthase: N565_00835.
